# Bacterial secretion system - Acidovorax sp. 1608163
KEGG pathway acio03070
Organism: Acidovorax sp. 1608163 (Prokaryotes > Bacteria > Betaproteobacteria > Acidovorax)
Genes are placed on KEGG's reference pathway by orthology. The organism may not use every step.
Only part of this genome's gene assignments is listed here.
Class: Environmental Information Processing > Membrane transport

Gram-negative bacteria secrete a wide range of proteins whose functions include biogenesis of organelles, such as pilli and flagella, nutrient acquisition, virulence, and efflux of drugs and other toxins. Six distinct secretion systems have been shown to mediate protein export through the inner and outer membranes of Gram-negative bacteria. These pathways are highly conserved throughout the Gram-negative bacterial species. In Gram-positive bacteria, secreted proteins are commonly translocated across the single membrane by the Sec pathway or the two-arginine (Tat) pathway.

## Genes
gspD (EAG14_18070): general secretion pathway protein D [K02453]
EAG14_15195: type II/IV secretion system protein [K02454; EC 7.4.2.8]
EAG14_18075: type II secretion system protein GspE [K02454; EC 7.4.2.8]
gspE (EAG14_18720): type II secretion system protein GspE [K02454; EC 7.4.2.8]
gspH (EAG14_18705): general secretion pathway protein H [K02457]
secA (EAG14_17310): preprotein translocase subunit SecA [K03070; EC 7.4.2.8]
secD (EAG14_00340): preprotein translocase subunit SecD [K03072]
secE (EAG14_19925): preprotein translocase subunit SecE [K03073]
secF (EAG14_00345): preprotein translocase subunit SecF [K03074]
secG (EAG14_04960): preprotein translocase subunit SecG [K03075]
secY (EAG14_02150): preprotein translocase subunit SecY [K03076]
EAG14_04800: signal recognition particle protein [K03106; EC 3.6.5.4]
ftsY (EAG14_16020): fused signal recognition particle receptor [K03110]
tatA (EAG14_17385): sec-independent protein translocase protein TatA [K03116]
tatB (EAG14_17380): sec-independent protein translocase protein TatB [K03117]
tatC (EAG14_17375): sec-independent protein translocase protein TatC [K03118]
yajC (EAG14_00335): preprotein translocase subunit YajC [K03210]
yidC (EAG14_22210): YidC/Oxa1 family membrane protein insertase [K03217]
EAG14_21675: FliI/YscN family ATPase [K03224; EC 7.4.2.8]
EAG14_08900: channel protein TolC [K12340]
